Lactobacillus plantarum strain JBE490 (Tjmoutinho/Lactobacillus): Terpenoid backbone biosynthesis
Organism: Lactiplantibacillus plantarum
9 reactions and 12 genes.
The model file names no subsystems; reactions are grouped by the subsystem or pathway that their identifiers have in BiGG, VMH, KEGG or MetaCyc, so a group may be only a fragment of its pathway.

reaction | equation | compartment | EC | gene rule | PMID
rxn01607_c: ATP:(R)-mevalonate 5-phosphotransferase | ATP + Mevalonic acid <=> ADP + H+ + 5-phosphomevalonate | cytosol | 2.7.1.36 | 1590_._466_._peg_._1556 or (1590_._466_._peg_._179 or 1590_._466_._peg_._2870) | -
rxn02322_c: ATP:(R)-5-phosphomevalonate phosphotransferase | ATP + H+ + 5-phosphomevalonate <=> ADP + 5-diphosphomevalonate | cytosol | 2.7.4.2 | 1590_._466_._peg_._1554 | -
rxn00829_c: ATP:(R)-5-diphosphomevalonate carboxy-lyase (adding ATP; isopentenyl-diphosphate-forming) | ATP + 5-diphosphomevalonate => ADP + Phosphate + CO2 + Isopentenyldiphosphate | cytosol | 4.1.1.33 | 1590_._466_._peg_._1555 | -
rxn01486_c: trans,trans-Farnesyl-diphosphate:isopentenyl-diphosphate farnesyltranstransferase | Isopentenyldiphosphate + Farnesyldiphosphate => PPi + H+ + Geranylgeranyl diphosphate | cytosol | 2.5.1.29 | (1590_._466_._peg_._894 or 1590_._466_._peg_._953) or 1590_._466_._peg_._896 | -
rxn00830_c: Isopentenyl-diphosphate delta3-delta2-isomerase | Isopentenyldiphosphate <=> DMAPP | cytosol | 5.3.3.2 | 1590_._466_._peg_._1553 | -
rxn01213_c: Dimethylallyl-diphosphate:isopentenyl-diphosphate | Isopentenyldiphosphate + DMAPP => PPi + H+ + Geranyldiphosphate | cytosol | 2.5.1.1 | 1590_._466_._peg_._1438 | -
rxn01466_c: Geranyl-diphosphate:isopentenyl-diphosphate geranyltrans-transferase | Isopentenyldiphosphate + Geranyldiphosphate => PPi + H+ + Farnesyldiphosphate | cytosol | 2.5.1.10 | 1590_._466_._peg_._1438 or 1590_._466_._peg_._1438 | -
rxn09345_c: Undecaprenyl diphosphate synthase | 8 Isopentenyldiphosphate + Farnesyldiphosphate <=> 8 PPi + 8 H+ + Bactoprenyl diphosphate | cytosol | 2.5.1.31 | 1590_._466_._peg_._1819 | -
rxn01500_c: (R)-Mevalonate:NAD+ oxidoreductase (CoA-acetylating) | 2 NAD + CoA + Mevalonic acid <=> 2 NADH + 2 H+ + HMG-CoA | cytosol | 1.1.1.88 | 1590_._466_._peg_._385 | -